SRR9205603.asm1 (Gibbons-Lab/2021_microbiome_course_data): Xylan Metabolism
Organism: an organism or community that the file does not name
5 reactions and 4 genes.
The model file names no subsystems; reactions are grouped by the subsystem or pathway that their identifiers have in BiGG, VMH, KEGG or MetaCyc, so a group may be only a fragment of its pathway.

1. Alpha-glucuronidase, de-branching xylan
   H2O + Xylan (4 backbone units, 1 glcur side chain) ⇌ D-Glucuronate + Xylotetraose  (cytosol)
   Genes: k141_54_42

2. Exo-xylosidase
   3 H2O + Xylotetraose ⇌ 4 D-Xylose  (cytosol)
   Genes: k141_105_10 or k141_137_164

3. Exo-xylosidase
   2 H2O + Xylotriose ⇌ 3 D-Xylose  (cytosol)
   Genes: k141_105_10 or k141_137_164

4. Exo-xylosidase
   H2O + Xylobiose ⇌ 2 D-Xylose  (cytosol)
   Genes: k141_105_10 or k141_137_164

5. Xylanase (endo-acting) (extracellular)
   H2O + Xylan (8 backbone units, 2 glcur side chain) → 2 Xylan (4 backbone units, 1 glcur side chain)  (extracellular space)
   Genes: k141_54_40

Genes: k141_54_42, k141_105_10, k141_137_164, k141_54_40